rh2_transposed_filled_constrained (YahyaFarooqi/AntiGEM): Alternate Carbon Metabolism
Organism: Bacillus subtilis subsp. subtilis str. 168
5 reactions and 4 genes.
The model file names no subsystems; reactions are grouped by the subsystem or pathway that their identifiers have in BiGG, VMH, KEGG or MetaCyc, so a group may be only a fragment of its pathway.

- ATP + Glycerol => ADP + Glycerol 3-phosphate + H+ in the cytosol. Glycerol kinase (EC 2.7.1.30), encoded by glpK. Rhea 21644, 21645; KEGG R00847; MetaNetX MNXR100348.
- Acetaldehyde + Glyceraldehyde 3-phosphate => 2-Deoxy-D-ribose 5-phosphate in the cytosol. Deoxyribose-phosphate aldolase (EC 4.1.2.4), encoded by deoC. Rhea 12823, 12822; KEGG R01066; MetaNetX MNXR97787.
- 2-Deoxy-D-ribose 5-phosphate => 2-Deoxy-D-ribose 1-phosphate in the cytosol. Phosphopentomutase 2 (deoxyribose) (EC 5.4.2.7), encoded by deoB. Rhea 25208, 27660; KEGG R02749; MetaNetX MNXR103116.
- Alpha-D-Ribose 5-phosphate => Alpha-D-Ribose 1-phosphate in the cytosol. Phosphopentomutase (EC 5.4.2.7, 5.4.2.2), encoded by deoB. MetaNetX MNXR103115.
- D-Glucose 6-phosphate => D-Glucose 1-phosphate in the cytosol. Phosphoglucomutase (EC 5.4.2.2, 5.4.2.8, 5.4.2.5), encoded by glmM. KEGG R08639; MetaNetX MNXR102548.

Genes: glpK, deoC, deoB, glmM